One subsystem of Path2Models BMID000000140314, a genome-scale metabolic model of Thermosphaera aggregans (strain DSM 11486 / M11TL): 1 reaction and 1 gene.
The model assigns no subsystems; reactions are grouped by the KEGG pathway of their KEGG reaction, so a group may be only a fragment of its pathway. Arrows are two-way because the pipeline did not curate directions.

- H(+) + L-dopa zwitterion <=> CO(2) + dopamine in the intracellular. 3,4-Dihydroxy-L-phenylalanine carboxy-lyase (EC 4.1.1.25, 4.1.1.28), encoded by mfnA.

Subsystem: Betalain biosynthesis